SRR9274945.asm1 (Gibbons-Lab/2021_microbiome_course_data): Transport
Organism: an organism or community that the file does not name
153 reactions and 118 genes.
The model file names no subsystems; reactions are grouped by the subsystem or pathway that their identifiers have in BiGG, VMH, KEGG or MetaCyc, so a group may be only a fragment of its pathway.

1. 3 methylbutanoic acid transport H symport
   3 methylbutanoic acid [cytosol] + H+ [cytosol] <=> 3 methylbutanoic acid [extracellular space] + H+ [extracellular space]

2. Trans-4-Hydroxy-L-proline transport (transport mechanism unknown - evidence from biolog data)
   Trans 4 Hydroxy L proline [extracellular space] <=> Trans 4 Hydroxy L proline [cytosol]

3. 5 Methylthio D ribose transport inout via proton symport
   5-Methylthio-D-ribose [extracellular space] + H+ [extracellular space] => 5-Methylthio-D-ribose [cytosol] + H+ [cytosol]

4. L arabinitol transport via passive diffusion
   L Arabinitol [extracellular space] <=> L Arabinitol [cytosol]

5. Acetoacetate transport (transport mechanism unknown - evidence from biolog data)
   Acetoacetate [extracellular space] <=> Acetoacetate [cytosol]

6. N-Acetyl-D-glucosamine transport via PEP:Pyr PTS
   N-Acetyl-D-glucosamine [extracellular space] + Phosphoenolpyruvate [cytosol] => N-Acetyl-D-glucosamine 6-phosphate [cytosol] + Pyruvate [cytosol]
   Genes: k141_16_304 or k141_22_16 or (k141_16_304 and k141_22_16)

7. Galactose transport via PTS
   D-Galactose [extracellular space] + Phosphoenolpyruvate [cytosol] <=> D-Galactose 6-phosphate [cytosol] + Pyruvate [cytosol]
   Genes: k141_22_16

8. L-alanine transport via ABC system
   L-Alanine [extracellular space] + ATP [cytosol] + H2O [cytosol] => ADP [cytosol] + L-Alanine [cytosol] + H+ [cytosol] + Phosphate [cytosol]
   Genes: k141_13_109 or k141_16_201 or k141_16_98 or k141_16_99 or (k141_16_229 and k141_16_230 and k141_16_231 and k141_16_232 and k141_16_233)

9. Arbutin transport via PEPPyr PTS
   Arbutin [extracellular space] + Phosphoenolpyruvate [cytosol] => Arbutin 6-phosphate [cytosol] + Pyruvate [cytosol]
   Genes: k141_22_16 or (k141_16_304 and k141_22_16)

10. L-arabinose transport via ABC system, EC 3.6.3.17
   L-Arabinose [extracellular space] + ATP [cytosol] + H2O [cytosol] => ADP [cytosol] + L-Arabinose [cytosol] + H+ [cytosol] + Phosphate [cytosol]
   Genes: k141_6_4 and k141_6_49

11. L-arabinose transport via proton symport
   L-Arabinose [extracellular space] + H+ [extracellular space] => L-Arabinose [cytosol] + H+ [cytosol]
   Genes: k141_6_11 or k141_6_3 or k141_8_41

12. L-aspartate transport via ABC system, EC 3.6.3.21
   L-Aspartate [extracellular space] + ATP [cytosol] + H2O [cytosol] => ADP [cytosol] + L-Aspartate [cytosol] + H+ [cytosol] + Phosphate [cytosol]
   Genes: k141_13_109 or k141_16_201 or k141_16_97 or k141_16_98 or k141_16_99 or (k141_16_98 and k141_16_99)

13. Beta Alanine transport in via proton symport
   Beta-Alanine [extracellular space] + H+ [extracellular space] => Beta-Alanine [cytosol] + H+ [cytosol]
   Genes: k141_20_311 or k141_23_76

14. Biotin ABC transporter
   ATP [cytosol] + Biotin [extracellular space] + H2O [cytosol] => ADP [cytosol] + Biotin [cytosol] + H+ [cytosol] + Phosphate [cytosol]
   Genes: k141_16_69 and k141_20_333

15. Calcium efflux  via ABC system, EC 3.6.3.8
   ATP [cytosol] + Calcium [cytosol] + H2O [cytosol] => ADP [cytosol] + Calcium [extracellular space] + H+ [cytosol] + Phosphate [cytosol]
   Genes: k141_6_40

16. Cadmium transport out via ABC system, EC 3.6.3.3, 3.6.3.46
   ATP [cytosol] + Cadmium [cytosol] + H2O [cytosol] => ADP [cytosol] + Cadmium [extracellular space] + H+ [cytosol] + Phosphate [cytosol]
   Genes: k141_10_64 or k141_1_12

17. Cellobiose transport via ATP transporter
   ATP [cytosol] + Cellobiose [extracellular space] + H2O [cytosol] => ADP [cytosol] + Cellobiose [cytosol] + H+ [cytosol] + Phosphate [cytosol]
   Genes: k141_20_166

18. Cytosine transport in via proton symport
   Cytosine [extracellular space] + H+ [extracellular space] => Cytosine [cytosol] + H+ [cytosol]
   Genes: k141_14_4

19. L-cysteine transport via ABC system, EC 3.6.3.21
   ATP [cytosol] + L-Cysteine [extracellular space] + H2O [cytosol] => ADP [cytosol] + L-Cysteine [cytosol] + H+ [cytosol] + Phosphate [cytosol]
   Genes: k141_13_109 or k141_16_201 or k141_16_98 or k141_16_99 or (k141_16_175 and k141_16_204 and k141_16_98)

20. Major Facilitator(MFS) TCDB:2.A.1.14.6
   Chloride [extracellular space] <=> Chloride [cytosol]
   Genes: k141_10_75

21. D-alanine transport via proton symport
   D-Alanine [extracellular space] + H+ [extracellular space] => D-Alanine [cytosol] + H+ [cytosol]
   Genes: k141_10_103 or k141_10_96

22. Dextrin transport in via proton symport
   Dextrin [extracellular space] + H+ [extracellular space] => Dextrin [cytosol] + H+ [cytosol]

23. Dipeptide transport via ABC system  ala asp
   Ala L asp L [extracellular space] + ATP [cytosol] + H2O [cytosol] => ADP [cytosol] + Ala L asp L [cytosol] + H+ [cytosol] + Phosphate [cytosol]
   Genes: k141_20_136 and k141_20_166 and k141_20_167

24. Dipeptide transport via ABC system  gly glu
   ATP [cytosol] + Gly glu L [extracellular space] + H2O [cytosol] => ADP [cytosol] + Gly glu L [cytosol] + H+ [cytosol] + Phosphate [cytosol]
   Genes: k141_20_136 and k141_20_166 and k141_20_167

25. Dipeptide transport via ABC system  met ala
   ATP [cytosol] + H2O [cytosol] + Met L ala L C8H16N2O3S [extracellular space] => ADP [cytosol] + H+ [cytosol] + Met L ala L C8H16N2O3S [cytosol] + Phosphate [cytosol]
   Genes: k141_20_136 and k141_20_166 and k141_20_167

26. Dipeptide transport via ABC system  gly asp
   ATP [cytosol] + Gly asp L [extracellular space] + H2O [cytosol] => ADP [cytosol] + Gly asp L [cytosol] + H+ [cytosol] + Phosphate [cytosol]
   Genes: k141_20_136 and k141_20_166 and k141_20_167

27. Dipeptide transport via ABC system  gly pro L
   ATP [cytosol] + Gly pro L C7H12N2O3 [extracellular space] + H2O [cytosol] => ADP [cytosol] + Gly pro L C7H12N2O3 [cytosol] + H+ [cytosol] + Phosphate [cytosol]
   Genes: k141_20_136 and k141_20_166 and k141_20_167

28. Dipeptide transport via ABC system  cgly
   ATP [cytosol] + Cys Gly [extracellular space] + H2O [cytosol] => ADP [cytosol] + Cys Gly [cytosol] + H+ [cytosol] + Phosphate [cytosol]
   Genes: k141_20_136 and k141_20_166 and k141_20_167

29. Dipeptide transport via ABC system  ala glu
   Ala L glu L [extracellular space] + ATP [cytosol] + H2O [cytosol] => ADP [cytosol] + Ala L glu L [cytosol] + H+ [cytosol] + Phosphate [cytosol]
   Genes: k141_20_136 and k141_20_166 and k141_20_167

30. Dipeptide transport via ABC system  gly asn
   ATP [cytosol] + Gly asn L [extracellular space] + H2O [cytosol] => ADP [cytosol] + Gly asn L [cytosol] + H+ [cytosol] + Phosphate [cytosol]
   Genes: k141_20_136 and k141_20_166 and k141_20_167

31. D-serine transport via proton symport
   H+ [extracellular space] + D-Serine [extracellular space] => H+ [cytosol] + D-Serine [cytosol]
   Genes: k141_10_103 or k141_10_96

32. Iron (II) transport via ABC system
   ATP [cytosol] + Fe2+ [extracellular space] + H2O [cytosol] => ADP [cytosol] + Fe2+ [cytosol] + H+ [cytosol] + Phosphate [cytosol]
   Genes: k141_16_54 or k141_20_186 or k141_20_383

33. Iron (III) transport via ABC system, EC 3.6.3.30
   ATP [cytosol] + Iron (Fe3+) [extracellular space] + H2O [cytosol] => ADP [cytosol] + Iron (Fe3+) [cytosol] + H+ [cytosol] + Phosphate [cytosol]
   Genes: k141_13_127 or k141_16_457 or k141_16_481 or k141_23_11 or k141_4_63

34. Ferric iron uptake, plasma membrane
   Iron (Fe3+) [extracellular space] <=> Iron (Fe3+) [cytosol]
   Genes: k141_10_114

35. Iron  III  dicitrate transport via ABC system
   ATP [cytosol] + 2 Citrate [extracellular space] + Iron (Fe3+) [extracellular space] + H2O [cytosol] => ADP [cytosol] + 2 Citrate [cytosol] + Iron (Fe3+) [cytosol] + H+ [cytosol] + Phosphate [cytosol]
   Genes: k141_13_127 or k141_4_63

36. D-fructose transport via PEP:Pyr PTS
   D-Fructose [extracellular space] + Phosphoenolpyruvate [cytosol] => D-Fructose 1-phosphate [cytosol] + Pyruvate [cytosol]
   Genes: k141_22_16

37. D-fructose transport in via proton symport (periplasm)
   D-Fructose [periplasm] + H+ [periplasm] => D-Fructose [cytosol] + H+ [cytosol]
   Genes: k141_20_43

38. Galactomannan transport via ABC system
   ATP [cytosol] + Galactomannan(n=4 repeat units mannose, alpha-1,4 man) [extracellular space] + H2O [cytosol] => ADP [cytosol] + Galactomannan(n=4 repeat units mannose, alpha-1,4 man) [cytosol] + H+ [cytosol] + Phosphate [cytosol]
   Genes: k141_20_168 and k141_20_169

39. Galactomannan transport via ABC system
   ATP [cytosol] + Galactomannan(n=6 repeat units mannose, alpha-1,4 man) [extracellular space] + H2O [cytosol] => ADP [cytosol] + Galactomannan(n=6 repeat units mannose, alpha-1,4 man) [cytosol] + H+ [cytosol] + Phosphate [cytosol]
   Genes: k141_20_168 and k141_20_169

40. D-galactose transport via ABC system, EC 3.6.3.17
   ATP [cytosol] + D-Galactose [extracellular space] + H2O [cytosol] => ADP [cytosol] + D-Galactose [cytosol] + H+ [cytosol] + Phosphate [cytosol]
   Genes: k141_16_87 or (k141_8_15 and k141_8_16)

41. D galactose transport in via proton symport
   D-Galactose [extracellular space] + H+ [extracellular space] => D-Galactose [cytosol] + H+ [cytosol]
   Genes: k141_20_4 or k141_20_43 or k141_8_41

42. D-glucosamine transport via PEP:Pyr PTS
   D-Glucosamine [extracellular space] + Phosphoenolpyruvate [cytosol] => D-Glucosamine 6-phosphate [cytosol] + Pyruvate [cytosol]
   Genes: k141_16_304 or k141_22_16

43. D gluconate transport via proton symport
   D Gluconate [extracellular space] + H+ [extracellular space] => D Gluconate [cytosol] + H+ [cytosol]
   Genes: k141_16_473

44. D-gluconate transport via proton symport, reversible
   D-Gluconate [extracellular space] + H+ [extracellular space] => D-Gluconate [cytosol] + H+ [cytosol]
   Genes: k141_16_473

45. D-glucose transport via ABC system, EC 3.6.3.17
   ATP [cytosol] + D-Glucose [extracellular space] + H2O [cytosol] => ADP [cytosol] + D-Glucose [cytosol] + H+ [cytosol] + Phosphate [cytosol]
   Genes: (k141_6_28 and k141_6_49) or (k141_6_35 and k141_6_4) or (k141_8_15 and k141_8_16) or (k141_22_3 and k141_22_4 and k141_6_28)

46. D-glucose transport via PEP:Pyr PTS
   D-Glucose [extracellular space] + Phosphoenolpyruvate [cytosol] => D-Glucose 6-phosphate [cytosol] + Pyruvate [cytosol]
   Genes: k141_16_304 or k141_22_16 or (k141_16_304 and k141_22_16)

47. L-glutamine transport via ABC system, EC 3.6.3.21
   ATP [cytosol] + L-Glutamine [extracellular space] + H2O [cytosol] => ADP [cytosol] + L-Glutamine [cytosol] + H+ [cytosol] + Phosphate [cytosol]
   Genes: k141_13_109 or k141_16_167 or k141_16_201 or k141_16_98 or k141_16_99 or (k141_16_167 and k141_16_172) or (k141_16_174 and k141_16_201) or (k141_16_98 and k141_16_99) or (k141_16_172 and k141_16_174 and k141_16_175 and k141_16_98) or (k141_16_174 and k141_16_95 and k141_16_96 and k141_16_97)

48. Glucan transport via ATP transporter
   ATP [cytosol] + Beta-1,3/1,4-glucan (Barley, n=6, Glc beta1->3,4 Glc) [extracellular space] + H2O [cytosol] => ADP [cytosol] + Beta-1,3/1,4-glucan (Barley, n=6, Glc beta1->3,4 Glc) [cytosol] + H+ [cytosol] + Phosphate [cytosol]

49. Glucan transport via ATP transporter
   ATP [cytosol] + Beta-1,3/1,4-glucan (Barley, n=4, Glc beta1->3,4 Glc) [extracellular space] + H2O [cytosol] => ADP [cytosol] + Beta-1,3/1,4-glucan (Barley, n=4, Glc beta1->3,4 Glc) [cytosol] + H+ [cytosol] + Phosphate [cytosol]

50. L-glutamate transport via ABC system, EC 3.6.3.21
   ATP [cytosol] + L-Glutamate [extracellular space] + H2O [cytosol] => ADP [cytosol] + L-Glutamate [cytosol] + H+ [cytosol] + Phosphate [cytosol]
   Genes: k141_13_109 or k141_16_201 or k141_16_97 or k141_16_98 or k141_16_99 or (k141_16_97 and k141_16_99) or (k141_16_98 and k141_16_99)

51. Glycine betaine transport via ABC system
   ATP [cytosol] + Glycine betaine [extracellular space] + H2O [cytosol] => ADP [cytosol] + Glycine betaine [cytosol] + H+ [cytosol] + Phosphate [cytosol]
   Genes: k141_20_186 or k141_20_297 or k141_20_355 or (k141_20_297 and k141_20_298) or (k141_20_383 and k141_23_11)

52. Sn-Glycerol 3-phosphate transport via ABC system, EC 3.6.3.20
   ATP [cytosol] + Glycerol 3-phosphate [extracellular space] + H2O [cytosol] => ADP [cytosol] + Glycerol 3-phosphate [cytosol] + H+ [cytosol] + Phosphate [cytosol]
   Genes: (k141_22_4 and k141_8_7) or (k141_16_254 and k141_22_4 and k141_6_28)

53. Glycine transport via ABC system
   ATP [cytosol] + Glycine [periplasm] + H2O [cytosol] => ADP [cytosol] + Glycine [cytosol] + H+ [cytosol] + Phosphate [cytosol]
   Genes: (k141_16_174 and k141_16_95 and k141_16_97) or (k141_10_78 and k141_10_79 and k141_10_80 and k141_10_81 and k141_16_233)

54. Glutathione transport
   ATP [cytosol] + Reduced glutathione [extracellular space] + H2O [cytosol] => ADP [cytosol] + Reduced glutathione [cytosol] + H+ [cytosol] + Phosphate [cytosol]
   Genes: k141_20_136 or (k141_16_175 and k141_16_98) or (k141_20_136 and k141_20_167) or (k141_20_136 and k141_20_167 and k141_20_168)

55. H2s transport (diffusion)
   Hydrogen sulfide [cytosol] <=> Hydrogen sulfide [extracellular space]
   Genes: none (spontaneous)

56. L-histidine transport via ABC system, EC 3.6.3.21
   ATP [cytosol] + H2O [cytosol] + L-Histidine [extracellular space] => ADP [cytosol] + H+ [cytosol] + L-Histidine [cytosol] + Phosphate [cytosol]
   Genes: k141_13_109 or k141_16_201 or k141_16_94 or k141_16_98 or k141_16_99

57. L histidine reversible transport via proton symport
   H+ [extracellular space] + L-Histidine [extracellular space] => H+ [cytosol] + L-Histidine [cytosol]
   Genes: k141_23_76

58. Hydroxymethl pyrimidine phosphate ABC transport
   4-Amino-5-hydroxymethyl-2-methylpyrimidine [extracellular space] + ATP [cytosol] + H2O [cytosol] => 4-Amino-5-hydroxymethyl-2-methylpyrimidine [cytosol] + ADP [cytosol] + H+ [cytosol] + Phosphate [cytosol]
   Genes: k141_20_315 and k141_20_346

59. Hydroquinone transport inout via proton symport
   H+ [extracellular space] + Hydroquinone [extracellular space] <=> H+ [cytosol] + Hydroquinone [cytosol]

60. L-isoleucine transport via ABC system
   ATP [cytosol] + H2O [cytosol] + L-Isoleucine [extracellular space] => ADP [cytosol] + H+ [cytosol] + L-Isoleucine [cytosol] + Phosphate [cytosol]
   Genes: k141_13_109 or k141_16_201 or k141_16_98 or k141_16_99 or (k141_16_229 and k141_16_230 and k141_16_231 and k141_16_232 and k141_16_233)

61. L isoleucine reversible transport via proton symport
   H+ [extracellular space] + L-Isoleucine [extracellular space] => H+ [cytosol] + L-Isoleucine [cytosol]
   Genes: k141_16_16 and k141_16_17

62. Myo-Inositol transport (transport mechanism unknown - evidence from biolog data)
   Myo-Inositol [extracellular space] <=> Myo-Inositol [cytosol]

63. Inositol transport in via ABC transport
   ATP [cytosol] + H2O [cytosol] + Myo-Inositol [extracellular space] => ADP [cytosol] + H+ [cytosol] + Myo-Inositol [cytosol] + Phosphate [cytosol]
   Genes: k141_6_28 and k141_6_34 and k141_8_15

64. Inositol transport in via proton symport
   H+ [extracellular space] + Myo-Inositol [extracellular space] => H+ [cytosol] + Myo-Inositol [cytosol]
   Genes: k141_20_157 or k141_8_41

65. Lactose transport via ABC system (import)
   ATP [cytosol] + H2O [cytosol] + Lactose [extracellular space] => ADP [cytosol] + H+ [cytosol] + Lactose [cytosol] + Phosphate [cytosol]
   Genes: (k141_22_4 and k141_6_35) or (k141_6_35 and k141_6_4)

66. L-leucine transport via ABC system
   ATP [cytosol] + H2O [cytosol] + L-Leucine [extracellular space] => ADP [cytosol] + H+ [cytosol] + L-Leucine [cytosol] + Phosphate [cytosol]
   Genes: k141_13_109 or k141_16_201 or k141_16_98 or k141_16_99 or (k141_16_229 and k141_16_230 and k141_16_231 and k141_16_232 and k141_16_233)

67. L-leucine transport in via sodium symport
   L-Leucine [periplasm] + Sodium [periplasm] <=> L-Leucine [cytosol] + Sodium [cytosol]

68. L leucine reversible transport via proton symport
   H+ [extracellular space] + L-Leucine [extracellular space] => H+ [cytosol] + L-Leucine [cytosol]
   Genes: k141_16_184 or (k141_16_16 and k141_16_17)

69. Lipoate transport via proton symport
   H+ [extracellular space] + Lipoate [extracellular space] => H+ [cytosol] + Lipoate [cytosol]
   Genes: k141_7_37

70. Laminoribiose transport via ABC-transporter
   ATP [cytosol] + H2O [cytosol] + Laminaribiose [extracellular space] => ADP [cytosol] + H+ [cytosol] + Laminaribiose [cytosol] + Phosphate [cytosol]
   Genes: k141_8_15 and k141_8_16

71. MALTHPabc
   ATP [cytosol] + H2O [cytosol] + Maltoheptaose [extracellular space] => ADP [cytosol] + H+ [cytosol] + Maltoheptaose [cytosol] + Phosphate [cytosol]
   Genes: k141_6_28 and k141_6_49

72. Maltohexaose transport via ABC system
   ATP [cytosol] + H2O [cytosol] + Maltohexaose [extracellular space] => ADP [cytosol] + H+ [cytosol] + Maltohexaose [cytosol] + Phosphate [cytosol]
   Genes: k141_6_28 and k141_8_15 and k141_8_16

73. Maltotriose transport via ABC system, EC 3.6.3
   ATP [cytosol] + H2O [cytosol] + Maltotriose [extracellular space] => ADP [cytosol] + H+ [cytosol] + Maltotriose [cytosol] + Phosphate [cytosol]
   Genes: k141_8_16 or (k141_8_15 and k141_8_16) or (k141_6_28 and k141_8_15 and k141_8_16)

74. Maltose transport via ABC system, EC 3.6.3.19
   ATP [cytosol] + H2O [cytosol] + Maltose [extracellular space] => ADP [cytosol] + H+ [cytosol] + Maltose [cytosol] + Phosphate [cytosol]
   Genes: k141_6_28 or k141_8_16 or (k141_6_28 and k141_6_49) or (k141_6_35 and k141_6_4) or (k141_6_49 and k141_6_50) or (k141_8_15 and k141_8_16) or (k141_22_3 and k141_22_4 and k141_6_28) or (k141_8_13 and k141_8_15 and k141_8_16)

75. Maltose transport via PEP:Pyr PTS
   Maltose [extracellular space] + Phosphoenolpyruvate [cytosol] => Maltose 6'-phosphate [cytosol] + Pyruvate [cytosol]
   Genes: k141_16_304 or k141_22_16 or (k141_16_304 and k141_22_16)

76. D-Malate transport (transport mechanism unknown - evidence from biolog data)
   D-Malate [extracellular space] <=> D-Malate [cytosol]

77. D-mannose transport via PEP:Pyr PTS
   D-Mannose [extracellular space] + Phosphoenolpyruvate [cytosol] => D-Mannose 6-phosphate [cytosol] + Pyruvate [cytosol]
   Genes: k141_22_16 or (k141_16_304 and k141_22_16)

78. Melibiose transport via ABC system (import)
   ATP [cytosol] + H2O [cytosol] + Melibiose [extracellular space] => ADP [cytosol] + H+ [cytosol] + Melibiose [cytosol] + Phosphate [cytosol]
   Genes: k141_8_15 and k141_8_16

79. L methionine R oxide transport via ABC system
   ATP [cytosol] + H2O [cytosol] + L methionine R oxide [extracellular space] => ADP [cytosol] + H+ [cytosol] + L methionine R oxide [cytosol] + Phosphate [cytosol]
   Genes: (k141_16_175 and k141_16_201 and k141_16_202) or (k141_20_297 and k141_20_298 and k141_20_299)

80. L methionine S oxide transport via ABC system
   ATP [cytosol] + H2O [cytosol] + L Methionine S oxide [extracellular space] => ADP [cytosol] + H+ [cytosol] + L Methionine S oxide [cytosol] + Phosphate [cytosol]
   Genes: (k141_16_175 and k141_16_201 and k141_16_202) or (k141_20_297 and k141_20_298 and k141_20_299)

81. L-methionine transport via ABC system
   ATP [cytosol] + H2O [cytosol] + L-Methionine [extracellular space] => ADP [cytosol] + H+ [cytosol] + L-Methionine [cytosol] + Phosphate [cytosol]
   Genes: k141_13_109 or k141_16_201 or k141_16_98 or k141_16_99 or k141_20_297 or (k141_20_297 and k141_20_299) or (k141_16_175 and k141_16_201 and k141_16_202) or (k141_20_297 and k141_20_298 and k141_20_299)

82. D-Mannitol 1-phosphate transport (transport mechanism unknown - evidence from biolog data)
   D-Mannitol 1-phosphate [extracellular space] <=> D-Mannitol 1-phosphate [cytosol]

83. Mannitol transport via PEP:Pyr PTS
   D-Mannitol [extracellular space] + Phosphoenolpyruvate [cytosol] => D-Mannitol 1-phosphate [cytosol] + Pyruvate [cytosol]
   Genes: k141_22_16

84. Methanesulfonate transport via ABC system
   ATP [cytosol] + H2O [cytosol] + Methanesulfonate [extracellular space] => ADP [cytosol] + H+ [cytosol] + Methanesulfonate [cytosol] + Phosphate [cytosol]
   Genes: k141_16_265

85. Sodium proton antiporter (H:NA is 2)
   2 H+ [extracellular space] + Sodium [cytosol] => 2 H+ [cytosol] + Sodium [extracellular space]
   Genes: k141_10_130

86. Nickel transport via ABC system, EC 3.6.3.24
   ATP [cytosol] + H2O [cytosol] + Nickel [extracellular space] => ADP [cytosol] + H+ [cytosol] + Nickel [cytosol] + Phosphate [cytosol]
   Genes: k141_20_134 or k141_20_298 or (k141_16_190 and k141_20_134 and k141_20_168) or (k141_16_191 and k141_16_193 and k141_16_194)

87. L phenylalanine reversible transport via proton symport
   H+ [extracellular space] + L-Phenylalanine [extracellular space] => H+ [cytosol] + L-Phenylalanine [cytosol]
   Genes: k141_10_103 or (k141_10_96 and k141_16_373)

88. Phosphate transport via ABC system, EC 3.6.3.27
   ATP [cytosol] + H2O [cytosol] + Phosphate [extracellular space] => ADP [cytosol] + H+ [cytosol] + 2 Phosphate [cytosol]
   Genes: k141_16_389 or k141_16_390 or k141_16_391 or (k141_16_389 and k141_16_390) or (k141_16_389 and k141_16_391) or (k141_16_389 and k141_16_390 and k141_16_391) or (k141_16_389 and k141_16_390 and k141_16_392) or (k141_16_389 and k141_16_390 and k141_16_391 and k141_16_392)

89. Propanoyl phosphate transport (transport mechanism unknown - evidence from biolog data)
   Propanoyl phosphate [extracellular space] <=> Propanoyl phosphate [cytosol]

90. Diphosphate transport in via ABC system
   ATP [cytosol] + H2O [cytosol] + Diphosphate [extracellular space] => ADP [cytosol] + H+ [cytosol] + Phosphate [cytosol] + Diphosphate [cytosol]
   Genes: k141_16_389

91. Tripeptide Opp3 transport
   ATP [cytosol] + H2O [cytosol] + Proline-histidine-glutamine tripeptide [extracellular space] => ADP [cytosol] + H+ [cytosol] + Phosphate [cytosol] + Proline-histidine-glutamine tripeptide [cytosol]
   Genes: k141_16_190 and k141_20_167 and k141_20_169

92. L-proline transport via ABC system
   ATP [cytosol] + H2O [cytosol] + L-Proline [extracellular space] => ADP [cytosol] + H+ [cytosol] + Phosphate [cytosol] + L-Proline [cytosol]
   Genes: k141_13_109 or k141_16_201 or k141_16_98 or k141_16_99 or k141_20_297 or k141_20_355 or (k141_20_297 and k141_20_298)

93. Putrescine transport via ABC system, EC 3.6.3.31
   ATP [cytosol] + H2O [cytosol] + Putrescine [extracellular space] => ADP [cytosol] + H+ [cytosol] + Phosphate [cytosol] + Putrescine [cytosol]
   Genes: k141_16_209 or k141_16_481 or k141_16_69 or k141_6_3 or (k141_14_18 and k141_16_253)

94. Agmatine/putrescine antiporter (periplasm)
   Agmatine [periplasm] + Putrescine [cytosol] <=> Agmatine [cytosol] + Putrescine [periplasm]
   Genes: k141_10_96

95. Riboflavin transport in via proton symport
   H+ [extracellular space] + Riboflavin C17H20N4O6 [extracellular space] => H+ [cytosol] + Riboflavin C17H20N4O6 [cytosol]
   Genes: k141_16_69 and k141_20_333

96. L-Rhamnose transport (transport mechanism unknown - evidence from biolog data)
   L-Rhamnose [extracellular space] <=> L-Rhamnose [cytosol]

97. L-rhamnose transport (ATP-dependent)
   ATP [cytosol] + H2O [cytosol] + L-Rhamnose [extracellular space] => ADP [cytosol] + H+ [cytosol] + Phosphate [cytosol] + L-Rhamnose [cytosol]
   Genes: k141_20_133 and k141_20_136 and k141_20_168 and k141_20_169

98. Tripeptide transport
   ATP [cytosol] + H2O [cytosol] + Serine-glutamine-glycine tripeptide [extracellular space] => ADP [cytosol] + H+ [cytosol] + Phosphate [cytosol] + Serine-glutamine-glycine tripeptide [cytosol]
   Genes: k141_16_190 and k141_20_167 and k141_20_169

99. L-serine transport via ABC system (periplasm)
   ATP [cytosol] + H2O [cytosol] + L-Serine [periplasm] => ADP [cytosol] + H+ [cytosol] + Phosphate [cytosol] + L-Serine [cytosol]
   Genes: k141_10_78 and k141_10_79 and k141_10_80 and k141_10_81 and k141_16_233

100. L serine reversible transport via proton symport
   H+ [extracellular space] + L-Serine [extracellular space] => H+ [cytosol] + L-Serine [cytosol]
   Genes: k141_10_103 or k141_10_96

101. SKMt2
   H+ [extracellular space] + Shikimate [extracellular space] => H+ [cytosol] + Shikimate [cytosol]
   Genes: k141_10_92

102. Siderophore Mediated Iron Acquisition: Staphyloferrin B transport via ABC
   ATP [cytosol] + H2O [cytosol] + Iron bound extracellular staphyloferrin A [extracellular space] => ADP [cytosol] + Fe2+ [cytosol] + H+ [cytosol] + Phosphate [cytosol] + Staphyloferrin A [cytosol]
   Genes: k141_20_186

103. Siderophore Mediated Iron Acquisition: Staphyloferrin A export
   ATP [cytosol] + H2O [cytosol] + Staphyloferrin A [cytosol] => ADP [cytosol] + H+ [cytosol] + Phosphate [cytosol] + Staphyloferrin A [extracellular space]
   Genes: k141_20_186

104. Spermidine transport via ABC system, EC 3.6.3.31
   ATP [cytosol] + H2O [cytosol] + Spermidine [extracellular space] => ADP [cytosol] + H+ [cytosol] + Phosphate [cytosol] + Spermidine [cytosol]
   Genes: k141_16_209 or k141_16_69 or k141_6_3 or (k141_14_18 and k141_16_253)

105. Sucrose ABC transporter (periplasm)
   ATP [cytosol] + H2O [cytosol] + Sucrose [periplasm] => ADP [cytosol] + H+ [cytosol] + Phosphate [cytosol] + Sucrose [cytosol]
   Genes: k141_22_4 and k141_6_28 and k141_8_15

106. Sucrose transport via PEP:Pyr PTS
   Phosphoenolpyruvate [cytosol] + Sucrose [extracellular space] => Pyruvate [cytosol] + Sucrose 6-phosphate [cytosol]
   Genes: k141_16_304 or k141_22_16 or (k141_16_304 and k141_22_16)

107. Sulfate transport via ABC system, EC 3.6.3.25
   ATP [cytosol] + H2O [cytosol] + Sulfate [extracellular space] => ADP [cytosol] + H+ [cytosol] + Phosphate [cytosol] + Sulfate [cytosol]
   Genes: k141_16_481 or k141_20_104 or k141_20_164

108. Sulfur diffusion
   Sulfur [extracellular space] <=> Sulfur [cytosol]
   Genes: none (spontaneous)

109. Tartrate/succinate antiporter
   Succinate [cytosol] + L-tartrate [extracellular space] <=> Succinate [extracellular space] + L-tartrate [cytosol]

110. Thiamine transport via ABC system
   ATP [cytosol] + H2O [cytosol] + Thiamin [extracellular space] => ADP [cytosol] + H+ [cytosol] + Phosphate [cytosol] + Thiamin [cytosol]
   Genes: k141_20_315 and k141_20_346

111. L threonine reversible transport via proton symport
   H+ [extracellular space] + L-Threonine [extracellular space] => H+ [cytosol] + L-Threonine [cytosol]
   Genes: k141_10_103

112. Trehalose  transport via ABC system
   ATP [cytosol] + H2O [cytosol] + Trehalose [extracellular space] => ADP [cytosol] + H+ [cytosol] + Phosphate [cytosol] + Trehalose [cytosol]
   Genes: k141_8_16 or (k141_6_28 and k141_6_49)

113. Trehalose transport via PEP:Pyr PTS, EC 2.7.1.69
   Phosphoenolpyruvate [cytosol] + Trehalose [extracellular space] => Pyruvate [cytosol] + Alpha,alpha'-Trehalose 6-phosphate [cytosol]
   Genes: k141_22_16

114. L tryptophan reversible transport via proton symport
   H+ [extracellular space] + L-Tryptophan [extracellular space] => H+ [cytosol] + L-Tryptophan [cytosol]
   Genes: k141_10_103 or k141_10_96

115. Thiosulfate transport via ABC system, EC 3.6.3.25
   ATP [cytosol] + H2O [cytosol] + Thiosulfate [extracellular space] => ADP [cytosol] + H+ [cytosol] + Phosphate [cytosol] + Thiosulfate [cytosol]
   Genes: k141_20_164

116. L tyrosine reversible transport via proton symport
   H+ [extracellular space] + L-Tyrosine [extracellular space] => H+ [cytosol] + L-Tyrosine [cytosol]
   Genes: k141_10_103 or k141_10_96

117. Urate permease
   H+ [extracellular space] + Urate [extracellular space] => H+ [cytosol] + Urate [cytosol]
   Genes: k141_13_192

118. Uracil transport in via proton symport
   H+ [extracellular space] + Uracil [extracellular space] => H+ [cytosol] + Uracil [cytosol]
   Genes: k141_14_4 or k141_16_35

119. L-valine transport via ABC system
   ATP [cytosol] + H2O [cytosol] + L-Valine [extracellular space] => ADP [cytosol] + H+ [cytosol] + Phosphate [cytosol] + L-Valine [cytosol]
   Genes: k141_13_109 or k141_16_201 or k141_16_98 or k141_16_99 or (k141_16_229 and k141_16_230 and k141_16_231 and k141_16_232 and k141_16_233)

120. L valine reversible transport via proton symport
   H+ [extracellular space] + L-Valine [extracellular space] => H+ [cytosol] + L-Valine [cytosol]
   Genes: k141_16_184 or (k141_16_16 and k141_16_17)

121. Xanthine transport in via proton symport
   H+ [extracellular space] + Xanthine [extracellular space] => H+ [cytosol] + Xanthine [cytosol]
   Genes: k141_13_192

122. Xylotriose ABC transport
   ATP [cytosol] + H2O [cytosol] + Xylotriose [extracellular space] => ADP [cytosol] + H+ [cytosol] + Phosphate [cytosol] + Xylotriose [cytosol]
   Genes: k141_13_187

123. Oligo-xylan ABC transport
   ATP [cytosol] + H2O [cytosol] + Xylan (4 backbone units, 1 glcur side chain) [extracellular space] => ADP [cytosol] + H+ [cytosol] + Phosphate [cytosol] + Xylan (4 backbone units, 1 glcur side chain) [cytosol]
   Genes: k141_13_187 or (k141_20_136 and k141_20_168 and k141_20_169)

124. Xylobiose ABC transport
   ATP [cytosol] + H2O [cytosol] + Xylobiose [extracellular space] => ADP [cytosol] + H+ [cytosol] + Phosphate [cytosol] + Xylobiose [cytosol]
   Genes: k141_13_187

125. D-xylose transport via ABC system
   ATP [cytosol] + H2O [cytosol] + D-Xylose [extracellular space] => ADP [cytosol] + H+ [cytosol] + Phosphate [cytosol] + D-Xylose [cytosol]
   Genes: k141_13_187 or k141_16_86 or (k141_20_136 and k141_20_168 and k141_20_169)

126. D-xylose transport in via proton symport
   H+ [extracellular space] + D-Xylose [extracellular space] => H+ [cytosol] + D-Xylose [cytosol]
   Genes: k141_6_3 or k141_8_41

127. Facilitated diffusion
   Folate [extracellular space] => Folate [cytosol]
   Genes: k141_16_69 and k141_20_333

128. Acetoin transport via ABC system
   R Acetoin [extracellular space] + ATP [cytosol] + H2O [cytosol] => R Acetoin [cytosol] + ADP [cytosol] + H+ [cytosol] + Phosphate [cytosol]
   Genes: k141_16_66 or (k141_16_165 and k141_16_167 and k141_20_383)

129. Acetoin efflux  via ABC system
   R Acetoin [cytosol] + ATP [cytosol] + H2O [cytosol] => R Acetoin [extracellular space] + ADP [cytosol] + H+ [cytosol] + Phosphate [cytosol]
   Genes: k141_16_165 and k141_16_167 and k141_20_383

130. Cadminum transport out via antiport
   Cadmium [cytosol] + H+ [extracellular space] + Potassium [extracellular space] => Cadmium [extracellular space] + H+ [cytosol] + Potassium [cytosol]
   Genes: k141_20_112

131. Potassium transport via uniport (facilitated diffusion)
   Potassium [extracellular space] <=> Potassium [cytosol]
   Genes: k141_20_377

132. Ammonium transport out via K+ antiport
   Potassium [cytosol] + Ammonium [extracellular space] => Potassium [extracellular space] + Ammonium [cytosol]
   Genes: k141_10_131

133. Potassium ABC transporter, EC 3.6.3.10, 3.6.3.12
   ATP [cytosol] + H2O [cytosol] + Potassium [extracellular space] => ADP [cytosol] + H+ [cytosol] + Potassium [cytosol] + Phosphate [cytosol]
   Genes: k141_10_64

134. Zinc transport out via antiport
   H+ [extracellular space] + Potassium [extracellular space] + Zinc [cytosol] => H+ [cytosol] + Potassium [cytosol] + Zinc [extracellular space]
   Genes: k141_20_112

135. Zinc transport via ABC system, EC 3.6.3.5
   ATP [cytosol] + H2O [cytosol] + Zinc [extracellular space] => ADP [cytosol] + H+ [cytosol] + Phosphate [cytosol] + Zinc [cytosol]
   Genes: k141_10_64 or k141_13_127 or k141_20_104 or k141_4_63 or k141_4_64 or (k141_4_61 and k141_4_63) or (k141_16_191 and k141_16_193 and k141_16_194)

136. Choline transport via ABC system
   ATP [cytosol] + Choline [extracellular space] + H2O [cytosol] => ADP [cytosol] + Choline [cytosol] + H+ [cytosol] + Phosphate [cytosol]
   Genes: k141_20_186 or k141_20_355 or (k141_20_383 and k141_23_11)

137. T00114b
   ATP [cytosol] + Choline [cytosol] + H2O [cytosol] => ADP [cytosol] + Choline [extracellular space] + H+ [cytosol] + Phosphate [cytosol]
   Genes: k141_20_355

138. Cobalt (Co+2) transport via diffusion (extracellular to cytoplasm)
   Co2+ [cytosol] <=> Co2+ [extracellular space]
   Genes: k141_13_8

139. Cobalt transport via ABC system
   ATP [cytosol] + Co2+ [extracellular space] + H2O [cytosol] => ADP [cytosol] + Co2+ [cytosol] + H+ [cytosol] + Phosphate [cytosol]
   Genes: k141_13_142 or k141_16_69 or k141_20_333 or (k141_16_191 and k141_16_193 and k141_16_194)

140. Copper transport via ABC system, EC 3.6.3.4
   ATP [cytosol] + Copper [extracellular space] + H2O [cytosol] => ADP [cytosol] + Copper [cytosol] + H+ [cytosol] + Phosphate [cytosol]
   Genes: k141_1_12

141. Copper export via ATPase, EC 3.6.3.4
   ATP [cytosol] + Copper [cytosol] + H2O [cytosol] => ADP [cytosol] + Copper [extracellular space] + H+ [cytosol] + Phosphate [cytosol]
   Genes: k141_1_12

142. D-methionine transport via ABC system
   ATP [cytosol] + H2O [cytosol] + D-Methionine [extracellular space] => ADP [cytosol] + H+ [cytosol] + D-Methionine [cytosol] + Phosphate [cytosol]
   Genes: (k141_16_175 and k141_16_201 and k141_16_202) or (k141_20_297 and k141_20_298 and k141_20_299)

143. Methionine antiporter
   H+ [extracellular space] + D-Methionine [cytosol] => H+ [cytosol] + D-Methionine [extracellular space]

144. Magnesium transport via ABC system, EC 3.6.3.2
   ATP [cytosol] + H2O [cytosol] + Magnesium [extracellular space] => ADP [cytosol] + H+ [cytosol] + Magnesium [cytosol] + Phosphate [cytosol]
   Genes: k141_13_8

145. Magnesium transport in/out via permease (no H+)
   Magnesium [cytosol] <=> Magnesium [extracellular space]
   Genes: k141_13_8

146. Manganese transport via ABC system, EC 3.6.3.35
   ATP [cytosol] + H2O [cytosol] + Manganese [extracellular space] => ADP [cytosol] + H+ [cytosol] + Manganese [cytosol] + Phosphate [cytosol]
   Genes: k141_13_36 or k141_20_104 or (k141_4_61 and k141_4_63) or (k141_4_63 and k141_4_64)

147. T0034b, EC 3.6.3.35
   ATP [cytosol] + H2O [cytosol] + Manganese [cytosol] => ADP [cytosol] + H+ [cytosol] + Manganese [extracellular space] + Phosphate [cytosol]
   Genes: k141_4_64

148. Manganese transport in via proton symport
   H+ [extracellular space] + Manganese [extracellular space] => H+ [cytosol] + Manganese [cytosol]
   Genes: k141_5_7

149. Mn2t
   2 H+ [extracellular space] + Manganese [cytosol] => 2 H+ [cytosol] + Manganese [extracellular space]
   Genes: k141_5_7

150. Molybdate transport via ABC system, EC 3.6.3.29
   ATP [cytosol] + H2O [cytosol] + Molybdate [extracellular space] => ADP [cytosol] + H+ [cytosol] + Molybdate [cytosol] + Phosphate [cytosol]
   Genes: k141_16_253 and k141_16_434

151. T06232b, EC 3.6.3.29
   ATP [cytosol] + H2O [cytosol] + Molybdate [cytosol] => ADP [cytosol] + H+ [cytosol] + Molybdate [extracellular space] + Phosphate [cytosol]
   Genes: k141_16_253 and k141_16_434

152. D-ribose transport via ABC system, EC 3.6.3.17
   ATP [cytosol] + H2O [cytosol] + D-Ribose [extracellular space] => ADP [cytosol] + H+ [cytosol] + Phosphate [cytosol] + D-Ribose [cytosol]
   Genes: (k141_16_84 and k141_16_86) or (k141_16_85 and k141_16_86) or (k141_6_28 and k141_6_49) or (k141_6_35 and k141_6_4) or (k141_16_84 and k141_16_86 and k141_16_87) or (k141_16_85 and k141_16_86 and k141_16_87) or (k141_22_3 and k141_22_4 and k141_6_28)

153. D ribose transport out via ABC system
   ATP [cytosol] + H2O [cytosol] + D-Ribose [cytosol] => ADP [cytosol] + H+ [cytosol] + Phosphate [cytosol] + D-Ribose [extracellular space]
   Genes: k141_16_84 and k141_16_86 and k141_16_87